Organism: Saccharomyces cerevisiae S288C
Source: YMDB

## Proteins
Probable 1-acyl-sn-glycerol-3-phosphate acyltransferase (SLC1, YDL052C, P33333); Glycerol-3-phosphate O-acyltransferase 1 (GPT1, YBL011W, P32784); Glycerol-3-phosphate O-acyltransferase 2 (GPT2, YKR067W, P36148); Lysophospholipid acyltransferase (ALE1, YOR175C, Q08548); CDP-diacylglycerol--glycerol-3-phosphate 3-phosphatidyltransferase (PGS1, YCL004W, P25578); Phosphatidate cytidylyltransferase (CDS1, YBR029C, P38221); Cardiolipin synthase (CRD1, YDL142C, Q07560); Lipase 5 (TGL5, YOR081C, Q12043); Lipase 4 (TGL4, YKR089C, P36165); Phosphatidylglycerophosphatase GEP4, mitochondrial (GEP4, YHR100C, P38812); Taz1p (N1NWI7); Cld1p (N1P9W4); Mitochondrial distribution and morphology protein 35 (MDM35, YKL053C-A, O60200); Mitochondrial distribution and morphology protein 10 (MDM10, YAL010C, P18409); Maintenance of mitochondrial morphology protein 1 (MMM1, YLL006W, P41800); Mitochondrial distribution and morphology protein 34 (MDM34, YGL219C, P53083); Phosphatidate cytidylyltransferase, mitochondrial (TAM41, YGR046W, P53230); Protein UPS1, mitochondrial (UPS1, YLR193C, Q05776); Lysophosphatidic acid:oleoyl-CoA acyltransferase 1 (LOA1, YPR139C, Q06508); Mitochondrial distribution and morphology protein 12 (MDM12, YOL009C, Q92328)

## Metabolites
Coenzyme A; Glycerol 3-phosphate; Pyrophosphate; LPA(16:0/0:0); Cytidine triphosphate; Palmityl-CoA; Dihydroxyacetone phosphate; Cytidine monophosphate; NADPH; NADP; hexadec-2-enoyl-CoA; palmitoyl-CoA; hydron; water; phosphate; PA(16:0/16:1(9Z)); CL(14:1(11Z)/18:1(11Z)/18:1(11Z)/20:0); 1-MLCL(0:0/16:0/16:0/16:0); 2-MLCL(16:0/16:0/16:0/0:0); CDP-DG(14:1(11Z)/18:1(11Z)); CDP-DG(18:1(11Z)/20:0); PA(14:1(11Z)/18:1(11Z)); PGP(14:1(11Z)/18:1(11Z)); PG(14:1(11Z)/18:1(11Z)); Glycerone phosphate

## Reactions of these enzymes among the pathway's metabolites
1. PA(14:1(11Z)/18:1(11Z)) + Hydrogen Ion + Cytidine triphosphate => Pyrophosphate + CDP-DG(14:1(11Z)/18:1(11Z)); enzyme: Phosphatidate cytidylyltransferase (CDS1), Phosphatidate cytidylyltransferase, mitochondrial (TAM41)
2. CDP-DG(14:1(11Z)/18:1(11Z)) + Glycerol 3-phosphate => PGP(14:1(11Z)/18:1(11Z)) + Hydrogen Ion + Cytidine monophosphate; enzyme: CDP-diacylglycerol--glycerol-3-phosphate 3-phosphatidyltransferase (PGS1)
3. PGP(14:1(11Z)/18:1(11Z)) + Water => Phosphate + PG(14:1(11Z)/18:1(11Z)); enzyme: Phosphatidylglycerophosphatase GEP4, mitochondrial (GEP4)
4. PG(14:1(11Z)/18:1(11Z)) + CDP-DG(18:1(11Z)/20:0) => Cytidine monophosphate + Hydrogen Ion + CL(14:1(11Z)/18:1(11Z)/18:1(11Z)/20:0); enzyme: Cardiolipin synthase (CRD1)
5. CL(14:1(11Z)/18:1(11Z)/18:1(11Z)/20:0) => 1-MLCL(0:0/16:0/16:0/16:0); enzyme: Cld1p (N1P9W4)
6. 2-MLCL(16:0/16:0/16:0/0:0) => CL(14:1(11Z)/18:1(11Z)/18:1(11Z)/20:0); enzyme: Taz1p (N1NWI7)

Pathway: Cardiolipin Biosynthesis CL(14:1(11Z)/18:1(11Z)/18:1(11Z)/20:0) (PW010275)